1,3-propanediol biosynthesis (engineered) in an organism or community that the file does not name
Subsystem of Caccovivens_sp930979925_corn_gapFilled_adapted (ParkinsonLab/Chicken_microbiome), a genome-scale metabolic model of an organism or community that the file does not name. It holds 4 reactions and 1 gene.
The model file names no subsystems; reactions are grouped by the subsystem or pathway that their identifiers have in BiGG, VMH, KEGG or MetaCyc, so a group may be only a fragment of its pathway.

1. D-fructose-1,6-bisphosphate D-glyceraldehyde-3-phosphate-lyase (glycerone-phosphate-forming), EC 4.1.2.13, 4.1.2.7
   D-fructose-1,6-bisphosphate <=> Glyceraldehyde3-phosphate + Glycerone-phosphate  (cytosol)
   Genes: k141_34_898_35

2. Sedoheptulose 1,7-bisphosphate D-glyceraldehyde-3-phosphate-lyase, EC 4.1.2.13, 4.1.2.7
   Sedoheptulose 1,7-bisphosphate <=> Glycerone-phosphate + D-Erythrose4-phosphate  (cytosol)
   Genes: k141_34_898_35

3. D-Fructose 1-phosphate D-glyceraldehyde-3-phosphate-lyase, EC 4.1.2.13, 4.1.2.7
   D-fructose-1-phosphate <=> Glycerone-phosphate + D-Glyceraldehyde  (cytosol)
   Genes: k141_34_898_35

4. beta-D-fructose-1,6-bisphosphate D-glyceraldehyde-3-phosphate-lyase (glycerone-phosphate-forming), EC 4.1.2.13, 4.1.2.7
   1,6-di-O-phosphonato-beta-D-fructofuranose <=> Glyceraldehyde3-phosphate + Glycerone-phosphate  (cytosol)
   Genes: k141_34_898_35